Pathway: Cysteine and methionine metabolism - Acinetobacter baumannii BJAB0715
KEGG pathway abab00270
Organism: Acinetobacter baumannii BJAB0715 (Prokaryotes > Bacteria > other Gammaproteobacteria > Acinetobacter)
Derived from the reference map by orthology, which does not show that the pathway is active here.
Class: Metabolism > Amino acid metabolism

Cysteine and methionine are sulfur-containing amino acids. Cysteine is synthesized from serine through different pathways in different organism groups. In bacteria and plants, cysteine is converted from serine (via acetylserine) by transfer of hydrogen sulfide. In animals, methionine-derived homocysteine is used as sulfur source and its condensation product with serine (cystathionine) is converted to cysteine. Cysteine is metabolized to pyruvate in multiple routes. Methionine is an essential amino acid, which animals cannot synthesize. In bacteria and plants, methionine is synthesized from aspartate. S-Adenosylmethionine (SAM), synthesized from methionine and ATP, is a methyl group donor in many important transfer reactions including DNA methylation for regulation of gene expression. SAM may also be used to regenerate methionine in the methionine salvage pathway.

Cysteine biosynthesis, serine => cysteine (module M00021, complete in this genome):
Step 1: L-Serine <=> O-Acetyl-L-serine. L-Serine + Acetyl-CoA <=> O-Acetyl-L-serine + CoA (R00586, EC 2.3.1.30). Catalysed by serine O-acetyltransferase: BJAB0715_01630, BJAB0715_01683.
Step 2: O-Acetyl-L-serine + Hydrogen sulfide => L-Cysteine. O-Acetyl-L-serine + Hydrogen sulfide <=> L-Cysteine + Acetate (R00897, EC 2.5.1.47). Catalysed by cysteine synthase: BJAB0715_00223.

Methionine biosynthesis, aspartate => homoserine => methionine (module M00017, partly present):
Step 1: L-Aspartate => 4-Phospho-L-aspartate. ATP + L-Aspartate <=> ADP + 4-Phospho-L-aspartate (R00480, EC 2.7.2.4). Catalysed by aspartate kinase: BJAB0715_01334.
Step 2: 4-Phospho-L-aspartate => L-Aspartate 4-semialdehyde. L-Aspartate 4-semialdehyde + Orthophosphate + NADP+ <=> 4-Phospho-L-aspartate + NADPH + H+ (R02291, EC 1.2.1.11). Catalysed by aspartate-semialdehyde dehydrogenase: BJAB0715_00466.
Step 3: L-Aspartate 4-semialdehyde <=> L-Homoserine. L-Homoserine + NAD+ <=> L-Aspartate 4-semialdehyde + NADH + H+ (R01773, EC 1.1.1.3). Catalysed by homoserine dehydrogenase: BJAB0715_00287, BJAB0715_01930. Alternatively: L-Homoserine + NADP+ <=> L-Aspartate 4-semialdehyde + NADPH + H+ (R01775, EC 1.1.1.3). Catalysed by homoserine dehydrogenase: BJAB0715_00287, BJAB0715_01930.
Step 4: L-Homoserine <=> O-Succinyl-L-homoserine. Succinyl-CoA + L-Homoserine <=> CoA + O-Succinyl-L-homoserine (R01777, EC 2.3.1.46). Catalysed by homoserine O-acetyltransferase/O-succinyltransferase: BJAB0715_00512.
Step 5: O-Succinyl-L-homoserine => L-Cystathionine. Reaction R03260. No gene is listed for this step.
Step 6: From the product of step 3: L-Homoserine => O-Phospho-L-homoserine. Reaction R01771. No gene is listed for this step.
Step 7: O-Phospho-L-homoserine => L-Cystathionine. Reaction R13363. No gene is listed for this step.
Step 8: L-Cystathionine => L-Homocysteine. L-Cystathionine + H2O <=> L-Homocysteine + Ammonia + Pyruvate (R01286, EC 4.4.1.13). Catalysed by cysteine-S-conjugate beta-lyase: BJAB0715_03435.
Step 9: L-Homocysteine => L-Methionine. 5-Methyltetrahydrofolate + L-Homocysteine <=> Tetrahydrofolate + L-Methionine (R00946, EC 2.1.1.13). Catalysed by 5-methyltetrahydrofolate--homocysteine methyltransferase: BJAB0715_01082. Alternatively: 5-Methyltetrahydropteroyltri-L-glutamate + L-Homocysteine <=> Tetrahydropteroyltri-L-glutamate + L-Methionine (R04405, EC 2.1.1.14). Catalysed by 5-methyltetrahydropteroyltriglutamate--homocysteine methyltransferase: BJAB0715_00723.

Methionine degradation (module M00035, partly present):
Step 1: L-Methionine => S-Adenosyl-L-methionine. Orthophosphate + Diphosphate + S-Adenosyl-L-methionine <=> ATP + L-Methionine + H2O (R00177, EC 2.5.1.6). Catalysed by S-adenosylmethionine synthetase: BJAB0715_01748.
Step 2: S-Adenosyl-L-methionine => S-Adenosyl-L-homocysteine. S-Adenosyl-L-methionine + DNA cytosine <=> S-Adenosyl-L-homocysteine + 5-Methylcytosine in DNA (R04858, EC 2.1.1.37). Catalysed by DNA (cytosine-5)-methyltransferase 1: BJAB0715_00925.
Step 3: S-Adenosyl-L-homocysteine => L-Homocysteine. S-Adenosyl-L-homocysteine + H2O <=> Adenosine + L-Homocysteine (R00192, EC 3.13.2.1). Catalysed by adenosylhomocysteinase: BJAB0715_02740.
Step 4: L-Serine + L-Homocysteine => L-Cystathionine. Reaction R01290. No gene is listed for this step.

Further reactions:
5'-Methylthioadenosine => 5-Methylthio-D-ribose. 5'-Methylthioadenosine + H2O <=> Adenine + 5-Methylthio-D-ribose (R01401, EC 3.2.2.9). Catalysed by adenosylhomocysteine nucleosidase: BJAB0715_00062, BJAB0715_00774.
5'-Methylthioadenosine => S-Methyl-5-thio-D-ribose 1-phosphate. 5'-Methylthioadenosine + Orthophosphate <=> Adenine + S-Methyl-5-thio-D-ribose 1-phosphate (R01402, EC 2.4.2.28). Catalysed by purine-nucleoside/S-methyl-5'-thioadenosine phosphorylase / adenosine deaminase: BJAB0715_00830.
4-Methylthio-2-oxobutanoic acid => L-Methionine. 4-Methylthio-2-oxobutanoic acid + L-Glutamate <=> L-Methionine + 2-Oxoglutarate (R07396, EC 2.6.1.57). Catalysed by aromatic-amino-acid transaminase: BJAB0715_00120.
S-Adenosyl-L-homocysteine => S-Ribosyl-L-homocysteine. S-Adenosyl-L-homocysteine + H2O <=> S-Ribosyl-L-homocysteine + Adenine (R00194, EC 3.2.2.9). Catalysed by adenosylhomocysteine nucleosidase: BJAB0715_00062, BJAB0715_00774.
Methanethiol => L-Methionine. O-Acetyl-L-homoserine + Methanethiol <=> L-Methionine + Acetate (R00651, EC 2.5.1.49). Catalysed by O-acetylhomoserine (thiol)-lyase: BJAB0715_03578.
S-Adenosyl-L-methionine => N-Acyl-L-homoserine lactone + 5'-Methylthioadenosine. Acyl-[acyl-carrier protein] + S-Adenosyl-L-methionine <=> Acyl-carrier protein + 5'-Methylthioadenosine + N-Acyl-L-homoserine lactone (R08940, EC 2.3.1.184). Catalysed by acyl homoserine lactone synthase: BJAB0715_00157.
L-Homoserine => O-Acetyl-L-homoserine. Acetyl-CoA + L-Homoserine <=> CoA + O-Acetyl-L-homoserine (R01776, EC 2.3.1.31). Catalysed by homoserine O-acetyltransferase/O-succinyltransferase: BJAB0715_00512.
O-Acetyl-L-homoserine => L-Homocysteine. O-Acetyl-L-homoserine + Hydrogen sulfide <=> L-Homocysteine + Acetate (R01287, EC 2.5.1.49). Catalysed by O-acetylhomoserine (thiol)-lyase: BJAB0715_03578.
O-Acetyl-L-homoserine => L-Homocysteine. O-Acetyl-L-homoserine + Thiosulfate + Thioredoxin + H+ <=> L-Homocysteine + Sulfite + Thioredoxin disulfide + Acetate (R02026). Catalysed by O-acetylhomoserine (thiol)-lyase: BJAB0715_03578.
2-Oxobutanoate <=> (S)-2-Aminobutanoate. (S)-2-Aminobutanoate + 2-Oxoglutarate <=> 2-Oxobutanoate + L-Glutamate (R10991, EC 2.6.1.42). Catalysed by branched-chain amino acid aminotransferase: BJAB0715_03307.
(S)-2-Aminobutanoate => gamma-L-Glutamyl-L-2-aminobutyrate. ATP + L-Glutamate + (S)-2-Aminobutanoate <=> ADP + Orthophosphate + gamma-L-Glutamyl-L-2-aminobutyrate (R10993, EC 6.3.2.2). Catalysed by glutamate---cysteine ligase: BJAB0715_03757.
O-Succinyl-L-homoserine => L-Homocysteine. O-Succinyl-L-homoserine + Hydrogen sulfide <=> L-Homocysteine + Succinate (R01288, EC 2.5.1.-). Catalysed by O-succinylhomoserine sulfhydrylase: BJAB0715_01900.
L-Cysteine <=> Pyruvate. L-Cysteine + H2O <=> Hydrogen sulfide + Pyruvate + Ammonia (R00782, EC 4.4.1.13). Catalysed by cysteine-S-conjugate beta-lyase: BJAB0715_03435.
3-Sulfino-L-alanine => 3-Sulfinylpyruvate. 3-Sulfino-L-alanine + 2-Oxoglutarate <=> 3-Sulfinylpyruvate + L-Glutamate (R02619, EC 2.6.1.1). Catalysed by aspartate aminotransferase: BJAB0715_02913.
Mercaptopyruvate => Pyruvate. Mercaptopyruvate + Thioredoxin <=> Hydrogen sulfide + Pyruvate + Thioredoxin disulfide (R03105, EC 2.8.1.2). Catalysed by thiosulfate/3-mercaptopyruvate sulfurtransferase: BJAB0715_03769.
L-Cysteine <=> Mercaptopyruvate. L-Cysteine + 2-Oxoglutarate <=> Mercaptopyruvate + Glutamate (R00896, EC 2.6.1.1). Catalysed by aspartate aminotransferase: BJAB0715_02913.
L-Cysteate <=> 3-Sulfopyruvate. L-Cysteate + 2-Oxoglutarate <=> 3-Sulfopyruvate + L-Glutamate (R02433, EC 2.6.1.1). Catalysed by aspartate aminotransferase: BJAB0715_02913.
L-Cysteine <=> D-Cysteine (R00903, EC 5.1.1.10). Catalysed by amino-acid racemase: BJAB0715_02584; amino-acid racemase: BJAB0715_01556.
L-Cystine => Thiocysteine. L-Cystine + H2O <=> Pyruvate + Ammonia + Thiocysteine (R02408, EC 4.4.1.13). Catalysed by cysteine-S-conjugate beta-lyase: BJAB0715_03435.
L-Serine => Dehydroalanine. L-Serine <=> Dehydroalanine + H2O (R00590, EC 4.3.1.17). Catalysed by L-serine dehydratase: BJAB0715_01517.
O-Phospho-L-serine <=> 3-Phosphonooxypyruvate. O-Phospho-L-serine + 2-Oxoglutarate <=> 3-Phosphonooxypyruvate + L-Glutamate (R04173, EC 2.6.1.52). Catalysed by phosphoserine aminotransferase: BJAB0715_02989.
3-Phosphonooxypyruvate <=> 3-Phospho-D-glycerate. 3-Phospho-D-glycerate + NAD+ <=> 3-Phosphonooxypyruvate + NADH + H+ (R01513, EC 1.1.1.95). Catalysed by D-3-phosphoglycerate dehydrogenase / 2-oxoglutarate reductase: BJAB0715_03509.
O-Phospho-L-serine => L-Cysteine. O-Phospho-L-serine + Hydrogen sulfide <=> L-Cysteine + Orthophosphate (R07274, EC 2.5.1.47). Catalysed by cysteine synthase: BJAB0715_00223.
O-Acetyl-L-serine => S-Sulfo-L-cysteine. O-Acetyl-L-serine + Thiosulfate <=> S-Sulfo-L-cysteine + Acetate (R03132, EC 2.5.1.144). Catalysed by S-sulfo-L-cysteine synthase (O-acetyl-L-serine-dependent): BJAB0715_00619.
(2R)-3-Sulfolactate <=> 3-Sulfopyruvate. (2R)-3-Sulfolactate + NAD+ <=> 3-Sulfopyruvate + NADH + H+ (R07136, EC 1.1.1.37). Catalysed by malate dehydrogenase: BJAB0715_03375.

Compounds on the reference map, across all species:
S-Adenosyl-L-methionine; S-Adenosyl-L-homocysteine; Pyruvate; L-Alanine; L-Aspartate; Glutathione; Sulfate; L-Serine; L-Methionine; Sulfite; L-Cysteine; 2-Oxobutanoate; L-Homocysteine; 5'-Methylthioadenosine; 3-Phospho-D-glycerate; L-Homoserine; Hydrogen sulfide; Methanethiol; L-Aspartate 4-semialdehyde; L-Cystine; L-Cysteate; 3-Sulfino-L-alanine; D-Cysteine; Mercaptopyruvate; O-Acetyl-L-serine; O-Phospho-L-serine; O-Acetyl-L-homoserine; O-Succinyl-L-homoserine; S-Adenosylmethioninamine; 4-Methylthio-2-oxobutanoic acid; 1-Aminocyclopropane-1-carboxylate; L-Homocystine; Thiocysteine; Dehydroalanine; L-Cystathionine; (S)-2-Aminobutanoate; L-Methionine S-oxide; 4-Phospho-L-aspartate; 5-Methylthio-D-ribose; N-Formylmethionine; 3-Phosphonooxypyruvate; S-Inosyl-L-homocysteine; S-Ribosyl-L-homocysteine; S-Methyl-5-thio-D-ribose 1-phosphate; S-Methyl-5-thio-D-ribulose 1-phosphate; Nicotianamine; Aminoacyl-L-methionine; S-Glutathionyl-L-cysteine; 3-Sulfinylpyruvate; 3-Sulfopyruvate; 3-Mercaptolactate; S-Sulfo-L-cysteine; Ethylene; 3-(Methylthio)propanoate; Sulfur dioxide; 1-Deoxy-D-xylulose 5-phosphate; HSO3-; (S)-3-Sulfolactate; (2R)-3-Sulfolactate; 1,2-Dihydroxy-5-(methylthio)pent-1-en-3-one; 2,3-Diketo-5-methylthiopentyl-1-phosphate; 2-Hydroxy-3-keto-5-methylthiopentenyl-1-phosphate; N-Acyl-L-homoserine lactone; 5'-S-Methyl-5'-thioinosine; gamma-L-Glutamyl-L-2-aminobutyrate; Ophthalmate; S-Methyl-1-thio-D-xylulose 5-phosphate

Modules complete in this genome:
Cysteine biosynthesis, serine => cysteine (M00021)

Related pathways:
Glycolysis / Gluconeogenesis; Alanine, aspartate and glutamate metabolism; Glycine, serine and threonine metabolism; Valine, leucine and isoleucine biosynthesis; Taurine and hypotaurine metabolism; Glutathione metabolism; Pyruvate metabolism; Propanoate metabolism; Pantothenate and CoA biosynthesis; Terpenoid backbone biosynthesis; Sulfur metabolism
